One subsystem of Astrocyte with PAP GSMM (SchroederLabWSU/ecMMU1868-TPS), a genome-scale metabolic model of Mus musculus: 1421 reactions and 65 genes (part 6 of 12).

- Proton [endoplasmic_reticulum] + Nicotinamide Adenine Dinucleotide Phosphate - Reduced [endoplasmic_reticulum] + Oxygen [endoplasmic_reticulum] + 0.127608 prot_P56655 [cytoplasm] + simvastatin lactone form [endoplasmic_reticulum] → 3',5'-dihydrodiol-simvastatin-lactone form [endoplasmic_reticulum] + Nicotinamide Adenine Dinucleotide Phosphate [endoplasmic_reticulum]. Formation of 3,5-dihydrodoil simvastatin, encoded by Cyp2c38.
- Proton [endoplasmic_reticulum] + Nicotinamide Adenine Dinucleotide Phosphate - Reduced [endoplasmic_reticulum] + Oxygen [endoplasmic_reticulum] + 0.126443 prot_Q64458 [cytoplasm] + simvastatin lactone form [endoplasmic_reticulum] → 3',5'-dihydrodiol-simvastatin-lactone form [endoplasmic_reticulum] + Nicotinamide Adenine Dinucleotide Phosphate [endoplasmic_reticulum]. Formation of 3,5-dihydrodoil simvastatin, encoded by Cyp2c29.
- Proton [endoplasmic_reticulum] + Nicotinamide Adenine Dinucleotide Phosphate - Reduced [endoplasmic_reticulum] + Oxygen [endoplasmic_reticulum] + 0.126695 prot_P56656 [cytoplasm] + simvastatin lactone form [endoplasmic_reticulum] → 3',5'-dihydrodiol-simvastatin-lactone form [endoplasmic_reticulum] + Nicotinamide Adenine Dinucleotide Phosphate [endoplasmic_reticulum]. Formation of 3,5-dihydrodoil simvastatin, encoded by Cyp2c39.
- Proton [endoplasmic_reticulum] + Nicotinamide Adenine Dinucleotide Phosphate - Reduced [endoplasmic_reticulum] + Oxygen [endoplasmic_reticulum] + 10.2836 prot_Q91W87 [cytoplasm] + simvastatin lactone form [endoplasmic_reticulum] → 3',5'-dihydrodiol-simvastatin-lactone form [endoplasmic_reticulum] + Nicotinamide Adenine Dinucleotide Phosphate [endoplasmic_reticulum]. Formation of 3,5-dihydrodoil simvastatin, encoded by Cyp2d22.
- Proton [endoplasmic_reticulum] + Nicotinamide Adenine Dinucleotide Phosphate - Reduced [endoplasmic_reticulum] + Oxygen [endoplasmic_reticulum] + 0.526455 prot_Q3UW87 [cytoplasm] + simvastatin lactone form [endoplasmic_reticulum] → 3',5'-dihydrodiol-simvastatin-lactone form [endoplasmic_reticulum] + Nicotinamide Adenine Dinucleotide Phosphate [endoplasmic_reticulum]. Formation of 3,5-dihydrodoil simvastatin, encoded by Cyp3a13.
- Proton [endoplasmic_reticulum] + Nicotinamide Adenine Dinucleotide Phosphate - Reduced [endoplasmic_reticulum] + Oxygen [endoplasmic_reticulum] + 0.357375 prot_Q2KHL4 [cytoplasm] + simvastatin lactone form [endoplasmic_reticulum] → 3',5'-dihydrodiol-simvastatin-lactone form [endoplasmic_reticulum] + Nicotinamide Adenine Dinucleotide Phosphate [endoplasmic_reticulum]. Formation of 3,5-dihydrodoil simvastatin, encoded by Cyp3a16.
- Proton [endoplasmic_reticulum] + Nicotinamide Adenine Dinucleotide Phosphate - Reduced [endoplasmic_reticulum] + Oxygen [endoplasmic_reticulum] + 3.34191 prot_Q9EQW4 [cytoplasm] + simvastatin lactone form [endoplasmic_reticulum] → 3',5'-dihydrodiol-simvastatin-lactone form [endoplasmic_reticulum] + Nicotinamide Adenine Dinucleotide Phosphate [endoplasmic_reticulum]. Formation of 3,5-dihydrodoil simvastatin, encoded by Cyp3a44.
- Proton [endoplasmic_reticulum] + Nicotinamide Adenine Dinucleotide Phosphate - Reduced [endoplasmic_reticulum] + Oxygen [endoplasmic_reticulum] + 0.304686 prot_Q3UEN8 [cytoplasm] + simvastatin lactone form [endoplasmic_reticulum] → 3',5'-dihydrodiol-simvastatin-lactone form [endoplasmic_reticulum] + Nicotinamide Adenine Dinucleotide Phosphate [endoplasmic_reticulum]. Formation of 3,5-dihydrodoil simvastatin, encoded by Cyp3a11.
- Proton [endoplasmic_reticulum] + Nicotinamide Adenine Dinucleotide Phosphate - Reduced [endoplasmic_reticulum] + Oxygen [endoplasmic_reticulum] + 0.228801 prot_A0A0G2JE14 [cytoplasm] + simvastatin lactone form [endoplasmic_reticulum] → 3',5'-dihydrodiol-simvastatin-lactone form [endoplasmic_reticulum] + Nicotinamide Adenine Dinucleotide Phosphate [endoplasmic_reticulum]. Formation of 3,5-dihydrodoil simvastatin, encoded by Cyp3a59.
- Proton [endoplasmic_reticulum] + Nicotinamide Adenine Dinucleotide Phosphate - Reduced [endoplasmic_reticulum] + Oxygen [endoplasmic_reticulum] + 1.23229 prot_D3YYZ0 [cytoplasm] + simvastatin lactone form [endoplasmic_reticulum] → 3',5'-dihydrodiol-simvastatin-lactone form [endoplasmic_reticulum] + Nicotinamide Adenine Dinucleotide Phosphate [endoplasmic_reticulum]. Formation of 3,5-dihydrodoil simvastatin, encoded by Cyp3a57.
- Proton [endoplasmic_reticulum] + Nicotinamide Adenine Dinucleotide Phosphate - Reduced [endoplasmic_reticulum] + Oxygen [endoplasmic_reticulum] + 0.224103 prot_Q9JMA7 [cytoplasm] + simvastatin lactone form [endoplasmic_reticulum] → 3',5'-dihydrodiol-simvastatin-lactone form [endoplasmic_reticulum] + Nicotinamide Adenine Dinucleotide Phosphate [endoplasmic_reticulum]. Formation of 3,5-dihydrodoil simvastatin, encoded by Cyp3a41b.
- Proton [endoplasmic_reticulum] + Nicotinamide Adenine Dinucleotide Phosphate - Reduced [endoplasmic_reticulum] + Oxygen [endoplasmic_reticulum] + 0.131597 prot_Q9JMA7 [cytoplasm] + simvastatin lactone form [endoplasmic_reticulum] → 3',5'-dihydrodiol-simvastatin-lactone form [endoplasmic_reticulum] + Nicotinamide Adenine Dinucleotide Phosphate [endoplasmic_reticulum]. Formation of 3,5-dihydrodoil simvastatin, encoded by Cyp3a41a.
- Proton [endoplasmic_reticulum] + Nicotinamide Adenine Dinucleotide Phosphate - Reduced [endoplasmic_reticulum] + Oxygen [endoplasmic_reticulum] + 0.13059 prot_D3Z707 [cytoplasm] + simvastatin lactone form [endoplasmic_reticulum] → 6'-beta-hydroxy simvastatin lactone [endoplasmic_reticulum] + Water [endoplasmic_reticulum] + Nicotinamide Adenine Dinucleotide Phosphate [endoplasmic_reticulum]. Oxidation of simvastatin to 6-beta-hydroxy simvastatin, encoded by Cyp3a25.
- 6'-beta-hydroxy simvastatin lactone [endoplasmic_reticulum] + 0.62868 prot_D3Z707 [cytoplasm] → 3'-hydroxy-simvastatin-lactone form [endoplasmic_reticulum]. Acid catalyzed rearrangement of 6-beta-hydroxy-simvastatin to 3-hydroxy simvastatin, encoded by Cyp3a25.
- 3'-hydroxy-simvastatin-lactone form [endoplasmic_reticulum] → 3'-hydroxy-simvastatin-lactone form [cytoplasm]. 3HSMVitr, no gene assigned.
- 3'-hydroxy-simvastatin-lactone form + Water + 1.55739 prot_Q99JS7 → 3'-hydroxy-simvastatin-acid form + Proton in the cytoplasm. Conversion of 3-hydroxy simvastatin lactone to acid form, encoded by Pon3.
- 3'-hydroxy-simvastatin-acid form [cytoplasm] + Adenosine Triphosphate [cytoplasm] + Water [cytoplasm] → 3'-hydroxy-simvastatin-acid form [extracellular] + Adenosine Diphosphate [cytoplasm] + Proton [cytoplasm] + Orthophosphate [cytoplasm]. Efflux of 3-hydroxy-simvastatin-acid form into bile, no gene assigned.
- 3'-hydroxy-simvastatin-lactone form [cytoplasm] → 3'-hydroxy-simvastatin-lactone form [endoplasmic_reticulum]. 3HSMVitr (reversible), no gene assigned.
- 6'-beta-hydroxy simvastatin lactone [endoplasmic_reticulum] + 0.127608 prot_P56655 [cytoplasm] → 3'-hydroxy-simvastatin-lactone form [endoplasmic_reticulum]. Acid catalyzed rearrangement of 6-beta-hydroxy-simvastatin to 3-hydroxy simvastatin, encoded by Cyp2c38.
- 6'-beta-hydroxy simvastatin lactone [endoplasmic_reticulum] + 0.126443 prot_Q64458 [cytoplasm] → 3'-hydroxy-simvastatin-lactone form [endoplasmic_reticulum]. Acid catalyzed rearrangement of 6-beta-hydroxy-simvastatin to 3-hydroxy simvastatin, encoded by Cyp2c29.
- 6'-beta-hydroxy simvastatin lactone [endoplasmic_reticulum] + 0.126695 prot_P56656 [cytoplasm] → 3'-hydroxy-simvastatin-lactone form [endoplasmic_reticulum]. Acid catalyzed rearrangement of 6-beta-hydroxy-simvastatin to 3-hydroxy simvastatin, encoded by Cyp2c39.
- 6'-beta-hydroxy simvastatin lactone [endoplasmic_reticulum] + 2.23544 prot_Q91W87 [cytoplasm] → 3'-hydroxy-simvastatin-lactone form [endoplasmic_reticulum]. Acid catalyzed rearrangement of 6-beta-hydroxy-simvastatin to 3-hydroxy simvastatin, encoded by Cyp2d22.
- 6'-beta-hydroxy simvastatin lactone [endoplasmic_reticulum] + 2.27493 prot_Q3UW87 [cytoplasm] → 3'-hydroxy-simvastatin-lactone form [endoplasmic_reticulum]. Acid catalyzed rearrangement of 6-beta-hydroxy-simvastatin to 3-hydroxy simvastatin, encoded by Cyp3a13.
- 6'-beta-hydroxy simvastatin lactone [endoplasmic_reticulum] + 2.29115 prot_Q2KHL4 [cytoplasm] → 3'-hydroxy-simvastatin-lactone form [endoplasmic_reticulum]. Acid catalyzed rearrangement of 6-beta-hydroxy-simvastatin to 3-hydroxy simvastatin, encoded by Cyp3a16.
- 6'-beta-hydroxy simvastatin lactone [endoplasmic_reticulum] + 2.27987 prot_Q9EQW4 [cytoplasm] → 3'-hydroxy-simvastatin-lactone form [endoplasmic_reticulum]. Acid catalyzed rearrangement of 6-beta-hydroxy-simvastatin to 3-hydroxy simvastatin, encoded by Cyp3a44.
- 6'-beta-hydroxy simvastatin lactone [endoplasmic_reticulum] + 2.28929 prot_Q3UEN8 [cytoplasm] → 3'-hydroxy-simvastatin-lactone form [endoplasmic_reticulum]. Acid catalyzed rearrangement of 6-beta-hydroxy-simvastatin to 3-hydroxy simvastatin, encoded by Cyp3a11.
- 6'-beta-hydroxy simvastatin lactone [endoplasmic_reticulum] + 0.682613 prot_A0A0G2JE14 [cytoplasm] → 3'-hydroxy-simvastatin-lactone form [endoplasmic_reticulum]. Acid catalyzed rearrangement of 6-beta-hydroxy-simvastatin to 3-hydroxy simvastatin, encoded by Cyp3a59.
- 6'-beta-hydroxy simvastatin lactone [endoplasmic_reticulum] + 2.30955 prot_D3YYZ0 [cytoplasm] → 3'-hydroxy-simvastatin-lactone form [endoplasmic_reticulum]. Acid catalyzed rearrangement of 6-beta-hydroxy-simvastatin to 3-hydroxy simvastatin, encoded by Cyp3a57.
- 6'-beta-hydroxy simvastatin lactone [endoplasmic_reticulum] + 0.354167 prot_Q9JMA7 [cytoplasm] → 3'-hydroxy-simvastatin-lactone form [endoplasmic_reticulum]. Acid catalyzed rearrangement of 6-beta-hydroxy-simvastatin to 3-hydroxy simvastatin, encoded by Cyp3a41b.
- 6'-beta-hydroxy simvastatin lactone [endoplasmic_reticulum] + 0.131597 prot_Q9JMA7 [cytoplasm] → 3'-hydroxy-simvastatin-lactone form [endoplasmic_reticulum]. Acid catalyzed rearrangement of 6-beta-hydroxy-simvastatin to 3-hydroxy simvastatin, encoded by Cyp3a41a.
- 6'-beta-hydroxy simvastatin lactone [endoplasmic_reticulum] → 6'-beta-hydroxy simvastatin lactone [cytoplasm]. 6HSMVitr, no gene assigned.
- 6'-beta-hydroxy simvastatin lactone + Water + 1.55739 prot_Q99JS7 → 6'-beta-hydroxy simvastatin acid + Proton in the cytoplasm. Conversion of 6-beta-hydroxy simvastatin lactone to acid form, encoded by Pon3.
- 6'-beta-hydroxy simvastatin acid [cytoplasm] + Adenosine Triphosphate [cytoplasm] + Water [cytoplasm] → 6'-beta-hydroxy simvastatin acid [extracellular] + Adenosine Diphosphate [cytoplasm] + Proton [cytoplasm] + Orthophosphate [cytoplasm]. Efflux of 6-beta-hydroxy simvastatin acid into bile, no gene assigned.
- 6'-beta-hydroxy simvastatin lactone [cytoplasm] → 6'-beta-hydroxy simvastatin lactone [endoplasmic_reticulum]. 6HSMVitr (reversible), no gene assigned.
- Proton [endoplasmic_reticulum] + Nicotinamide Adenine Dinucleotide Phosphate - Reduced [endoplasmic_reticulum] + Oxygen [endoplasmic_reticulum] + 0.127608 prot_P56655 [cytoplasm] + simvastatin lactone form [endoplasmic_reticulum] → 6'-beta-hydroxy simvastatin lactone [endoplasmic_reticulum] + Water [endoplasmic_reticulum] + Nicotinamide Adenine Dinucleotide Phosphate [endoplasmic_reticulum]. Oxidation of simvastatin to 6-beta-hydroxy simvastatin, encoded by Cyp2c38.
- Proton [endoplasmic_reticulum] + Nicotinamide Adenine Dinucleotide Phosphate - Reduced [endoplasmic_reticulum] + Oxygen [endoplasmic_reticulum] + 0.126443 prot_Q64458 [cytoplasm] + simvastatin lactone form [endoplasmic_reticulum] → 6'-beta-hydroxy simvastatin lactone [endoplasmic_reticulum] + Water [endoplasmic_reticulum] + Nicotinamide Adenine Dinucleotide Phosphate [endoplasmic_reticulum]. Oxidation of simvastatin to 6-beta-hydroxy simvastatin, encoded by Cyp2c29.
- Proton [endoplasmic_reticulum] + Nicotinamide Adenine Dinucleotide Phosphate - Reduced [endoplasmic_reticulum] + Oxygen [endoplasmic_reticulum] + 0.126695 prot_P56656 [cytoplasm] + simvastatin lactone form [endoplasmic_reticulum] → 6'-beta-hydroxy simvastatin lactone [endoplasmic_reticulum] + Water [endoplasmic_reticulum] + Nicotinamide Adenine Dinucleotide Phosphate [endoplasmic_reticulum]. Oxidation of simvastatin to 6-beta-hydroxy simvastatin, encoded by Cyp2c39.
- Proton [endoplasmic_reticulum] + Nicotinamide Adenine Dinucleotide Phosphate - Reduced [endoplasmic_reticulum] + Oxygen [endoplasmic_reticulum] + 10.2836 prot_Q91W87 [cytoplasm] + simvastatin lactone form [endoplasmic_reticulum] → 6'-beta-hydroxy simvastatin lactone [endoplasmic_reticulum] + Water [endoplasmic_reticulum] + Nicotinamide Adenine Dinucleotide Phosphate [endoplasmic_reticulum]. Oxidation of simvastatin to 6-beta-hydroxy simvastatin, encoded by Cyp2d22.
- Proton [endoplasmic_reticulum] + Nicotinamide Adenine Dinucleotide Phosphate - Reduced [endoplasmic_reticulum] + Oxygen [endoplasmic_reticulum] + 0.526455 prot_Q3UW87 [cytoplasm] + simvastatin lactone form [endoplasmic_reticulum] → 6'-beta-hydroxy simvastatin lactone [endoplasmic_reticulum] + Water [endoplasmic_reticulum] + Nicotinamide Adenine Dinucleotide Phosphate [endoplasmic_reticulum]. Oxidation of simvastatin to 6-beta-hydroxy simvastatin, encoded by Cyp3a13.
- Proton [endoplasmic_reticulum] + Nicotinamide Adenine Dinucleotide Phosphate - Reduced [endoplasmic_reticulum] + Oxygen [endoplasmic_reticulum] + 0.357375 prot_Q2KHL4 [cytoplasm] + simvastatin lactone form [endoplasmic_reticulum] → 6'-beta-hydroxy simvastatin lactone [endoplasmic_reticulum] + Water [endoplasmic_reticulum] + Nicotinamide Adenine Dinucleotide Phosphate [endoplasmic_reticulum]. Oxidation of simvastatin to 6-beta-hydroxy simvastatin, encoded by Cyp3a16.
- Proton [endoplasmic_reticulum] + Nicotinamide Adenine Dinucleotide Phosphate - Reduced [endoplasmic_reticulum] + Oxygen [endoplasmic_reticulum] + 3.34191 prot_Q9EQW4 [cytoplasm] + simvastatin lactone form [endoplasmic_reticulum] → 6'-beta-hydroxy simvastatin lactone [endoplasmic_reticulum] + Water [endoplasmic_reticulum] + Nicotinamide Adenine Dinucleotide Phosphate [endoplasmic_reticulum]. Oxidation of simvastatin to 6-beta-hydroxy simvastatin, encoded by Cyp3a44.
- Proton [endoplasmic_reticulum] + Nicotinamide Adenine Dinucleotide Phosphate - Reduced [endoplasmic_reticulum] + Oxygen [endoplasmic_reticulum] + 0.304686 prot_Q3UEN8 [cytoplasm] + simvastatin lactone form [endoplasmic_reticulum] → 6'-beta-hydroxy simvastatin lactone [endoplasmic_reticulum] + Water [endoplasmic_reticulum] + Nicotinamide Adenine Dinucleotide Phosphate [endoplasmic_reticulum]. Oxidation of simvastatin to 6-beta-hydroxy simvastatin, encoded by Cyp3a11.
- Proton [endoplasmic_reticulum] + Nicotinamide Adenine Dinucleotide Phosphate - Reduced [endoplasmic_reticulum] + Oxygen [endoplasmic_reticulum] + 0.228801 prot_A0A0G2JE14 [cytoplasm] + simvastatin lactone form [endoplasmic_reticulum] → 6'-beta-hydroxy simvastatin lactone [endoplasmic_reticulum] + Water [endoplasmic_reticulum] + Nicotinamide Adenine Dinucleotide Phosphate [endoplasmic_reticulum]. Oxidation of simvastatin to 6-beta-hydroxy simvastatin, encoded by Cyp3a59.
- Proton [endoplasmic_reticulum] + Nicotinamide Adenine Dinucleotide Phosphate - Reduced [endoplasmic_reticulum] + Oxygen [endoplasmic_reticulum] + 1.23229 prot_D3YYZ0 [cytoplasm] + simvastatin lactone form [endoplasmic_reticulum] → 6'-beta-hydroxy simvastatin lactone [endoplasmic_reticulum] + Water [endoplasmic_reticulum] + Nicotinamide Adenine Dinucleotide Phosphate [endoplasmic_reticulum]. Oxidation of simvastatin to 6-beta-hydroxy simvastatin, encoded by Cyp3a57.
- Proton [endoplasmic_reticulum] + Nicotinamide Adenine Dinucleotide Phosphate - Reduced [endoplasmic_reticulum] + Oxygen [endoplasmic_reticulum] + 0.224103 prot_Q9JMA7 [cytoplasm] + simvastatin lactone form [endoplasmic_reticulum] → 6'-beta-hydroxy simvastatin lactone [endoplasmic_reticulum] + Water [endoplasmic_reticulum] + Nicotinamide Adenine Dinucleotide Phosphate [endoplasmic_reticulum]. Oxidation of simvastatin to 6-beta-hydroxy simvastatin, encoded by Cyp3a41b.
- Proton [endoplasmic_reticulum] + Nicotinamide Adenine Dinucleotide Phosphate - Reduced [endoplasmic_reticulum] + Oxygen [endoplasmic_reticulum] + 0.131597 prot_Q9JMA7 [cytoplasm] + simvastatin lactone form [endoplasmic_reticulum] → 6'-beta-hydroxy simvastatin lactone [endoplasmic_reticulum] + Water [endoplasmic_reticulum] + Nicotinamide Adenine Dinucleotide Phosphate [endoplasmic_reticulum]. Oxidation of simvastatin to 6-beta-hydroxy simvastatin, encoded by Cyp3a41a.
- Proton [endoplasmic_reticulum] + Nicotinamide Adenine Dinucleotide Phosphate - Reduced [endoplasmic_reticulum] + Oxygen [endoplasmic_reticulum] + 0.13059 prot_D3Z707 [cytoplasm] + simvastatin lactone form [endoplasmic_reticulum] → 6'-exomethylene-simvastatin-lactone form [endoplasmic_reticulum] + 2 Water [endoplasmic_reticulum] + Nicotinamide Adenine Dinucleotide Phosphate [endoplasmic_reticulum]. Oxidation of simvastatin to 6-exomethylene lactone form, encoded by Cyp3a25.
- 6'-exomethylene-simvastatin-lactone form [endoplasmic_reticulum] + Nicotinamide Adenine Dinucleotide Phosphate - Reduced [endoplasmic_reticulum] + 2 Oxygen [endoplasmic_reticulum] + 0.13059 prot_D3Z707 [cytoplasm] → 6'-beta-carboxy-simvastatin-lactone form [endoplasmic_reticulum] + Hydrogen Peroxide [endoplasmic_reticulum] + Nicotinamide Adenine Dinucleotide Phosphate [endoplasmic_reticulum]. Oxidation of 6-exomethylene simvastatin to 6-beta-hydroxy carboxy simvastatin lactone form, encoded by Cyp3a25.
- 6'-beta-carboxy-simvastatin-lactone form [endoplasmic_reticulum] → 6'-beta-carboxy-simvastatin-lactone form [cytoplasm]. 6CSMVitr (reversible), no gene assigned.
- 6'-beta-carboxy-simvastatin-lactone form + Water + 1.55739 prot_Q99JS7 → 6'-beta-carboxy-simvastatin-acid form + Proton in the cytoplasm. Conversion of 6-beta-carboxy simvastatin lactone to acid form, encoded by Pon3.
- 6'-beta-carboxy-simvastatin-acid form [cytoplasm] + Adenosine Triphosphate [cytoplasm] + Water [cytoplasm] → 6'-beta-carboxy-simvastatin-acid form [extracellular] + Adenosine Diphosphate [cytoplasm] + Proton [cytoplasm] + Orthophosphate [cytoplasm]. Efflux of 6-beta-carboxy-simvastatin-acid form into bile, no gene assigned.
- 6'-beta-carboxy-simvastatin-lactone form [cytoplasm] → 6'-beta-carboxy-simvastatin-lactone form [endoplasmic_reticulum]. 6CSMVitr, no gene assigned.
- 6'-exomethylene-simvastatin-lactone form [endoplasmic_reticulum] + Nicotinamide Adenine Dinucleotide Phosphate - Reduced [endoplasmic_reticulum] + 2 Oxygen [endoplasmic_reticulum] + 0.127608 prot_P56655 [cytoplasm] → 6'-beta-carboxy-simvastatin-lactone form [endoplasmic_reticulum] + Hydrogen Peroxide [endoplasmic_reticulum] + Nicotinamide Adenine Dinucleotide Phosphate [endoplasmic_reticulum]. Oxidation of 6-exomethylene simvastatin to 6-beta-hydroxy carboxy simvastatin lactone form, encoded by Cyp2c38.
- 6'-exomethylene-simvastatin-lactone form [endoplasmic_reticulum] + Nicotinamide Adenine Dinucleotide Phosphate - Reduced [endoplasmic_reticulum] + 2 Oxygen [endoplasmic_reticulum] + 0.126443 prot_Q64458 [cytoplasm] → 6'-beta-carboxy-simvastatin-lactone form [endoplasmic_reticulum] + Hydrogen Peroxide [endoplasmic_reticulum] + Nicotinamide Adenine Dinucleotide Phosphate [endoplasmic_reticulum]. Oxidation of 6-exomethylene simvastatin to 6-beta-hydroxy carboxy simvastatin lactone form, encoded by Cyp2c29.
- 6'-exomethylene-simvastatin-lactone form [endoplasmic_reticulum] + Nicotinamide Adenine Dinucleotide Phosphate - Reduced [endoplasmic_reticulum] + 2 Oxygen [endoplasmic_reticulum] + 0.126695 prot_P56656 [cytoplasm] → 6'-beta-carboxy-simvastatin-lactone form [endoplasmic_reticulum] + Hydrogen Peroxide [endoplasmic_reticulum] + Nicotinamide Adenine Dinucleotide Phosphate [endoplasmic_reticulum]. Oxidation of 6-exomethylene simvastatin to 6-beta-hydroxy carboxy simvastatin lactone form, encoded by Cyp2c39.
- 6'-exomethylene-simvastatin-lactone form [endoplasmic_reticulum] + Nicotinamide Adenine Dinucleotide Phosphate - Reduced [endoplasmic_reticulum] + 2 Oxygen [endoplasmic_reticulum] + 10.2836 prot_Q91W87 [cytoplasm] → 6'-beta-carboxy-simvastatin-lactone form [endoplasmic_reticulum] + Hydrogen Peroxide [endoplasmic_reticulum] + Nicotinamide Adenine Dinucleotide Phosphate [endoplasmic_reticulum]. Oxidation of 6-exomethylene simvastatin to 6-beta-hydroxy carboxy simvastatin lactone form, encoded by Cyp2d22.
- 6'-exomethylene-simvastatin-lactone form [endoplasmic_reticulum] + Nicotinamide Adenine Dinucleotide Phosphate - Reduced [endoplasmic_reticulum] + 2 Oxygen [endoplasmic_reticulum] + 0.526455 prot_Q3UW87 [cytoplasm] → 6'-beta-carboxy-simvastatin-lactone form [endoplasmic_reticulum] + Hydrogen Peroxide [endoplasmic_reticulum] + Nicotinamide Adenine Dinucleotide Phosphate [endoplasmic_reticulum]. Oxidation of 6-exomethylene simvastatin to 6-beta-hydroxy carboxy simvastatin lactone form, encoded by Cyp3a13.
- 6'-exomethylene-simvastatin-lactone form [endoplasmic_reticulum] + Nicotinamide Adenine Dinucleotide Phosphate - Reduced [endoplasmic_reticulum] + 2 Oxygen [endoplasmic_reticulum] + 0.357375 prot_Q2KHL4 [cytoplasm] → 6'-beta-carboxy-simvastatin-lactone form [endoplasmic_reticulum] + Hydrogen Peroxide [endoplasmic_reticulum] + Nicotinamide Adenine Dinucleotide Phosphate [endoplasmic_reticulum]. Oxidation of 6-exomethylene simvastatin to 6-beta-hydroxy carboxy simvastatin lactone form, encoded by Cyp3a16.
- 6'-exomethylene-simvastatin-lactone form [endoplasmic_reticulum] + Nicotinamide Adenine Dinucleotide Phosphate - Reduced [endoplasmic_reticulum] + 2 Oxygen [endoplasmic_reticulum] + 3.34191 prot_Q9EQW4 [cytoplasm] → 6'-beta-carboxy-simvastatin-lactone form [endoplasmic_reticulum] + Hydrogen Peroxide [endoplasmic_reticulum] + Nicotinamide Adenine Dinucleotide Phosphate [endoplasmic_reticulum]. Oxidation of 6-exomethylene simvastatin to 6-beta-hydroxy carboxy simvastatin lactone form, encoded by Cyp3a44.
- 6'-exomethylene-simvastatin-lactone form [endoplasmic_reticulum] + Nicotinamide Adenine Dinucleotide Phosphate - Reduced [endoplasmic_reticulum] + 2 Oxygen [endoplasmic_reticulum] + 0.304686 prot_Q3UEN8 [cytoplasm] → 6'-beta-carboxy-simvastatin-lactone form [endoplasmic_reticulum] + Hydrogen Peroxide [endoplasmic_reticulum] + Nicotinamide Adenine Dinucleotide Phosphate [endoplasmic_reticulum]. Oxidation of 6-exomethylene simvastatin to 6-beta-hydroxy carboxy simvastatin lactone form, encoded by Cyp3a11.
- 6'-exomethylene-simvastatin-lactone form [endoplasmic_reticulum] + Nicotinamide Adenine Dinucleotide Phosphate - Reduced [endoplasmic_reticulum] + 2 Oxygen [endoplasmic_reticulum] + 0.228801 prot_A0A0G2JE14 [cytoplasm] → 6'-beta-carboxy-simvastatin-lactone form [endoplasmic_reticulum] + Hydrogen Peroxide [endoplasmic_reticulum] + Nicotinamide Adenine Dinucleotide Phosphate [endoplasmic_reticulum]. Oxidation of 6-exomethylene simvastatin to 6-beta-hydroxy carboxy simvastatin lactone form, encoded by Cyp3a59.
- 6'-exomethylene-simvastatin-lactone form [endoplasmic_reticulum] + Nicotinamide Adenine Dinucleotide Phosphate - Reduced [endoplasmic_reticulum] + 2 Oxygen [endoplasmic_reticulum] + 1.23229 prot_D3YYZ0 [cytoplasm] → 6'-beta-carboxy-simvastatin-lactone form [endoplasmic_reticulum] + Hydrogen Peroxide [endoplasmic_reticulum] + Nicotinamide Adenine Dinucleotide Phosphate [endoplasmic_reticulum]. Oxidation of 6-exomethylene simvastatin to 6-beta-hydroxy carboxy simvastatin lactone form, encoded by Cyp3a57.
- 6'-exomethylene-simvastatin-lactone form [endoplasmic_reticulum] + Nicotinamide Adenine Dinucleotide Phosphate - Reduced [endoplasmic_reticulum] + 2 Oxygen [endoplasmic_reticulum] + 0.224103 prot_Q9JMA7 [cytoplasm] → 6'-beta-carboxy-simvastatin-lactone form [endoplasmic_reticulum] + Hydrogen Peroxide [endoplasmic_reticulum] + Nicotinamide Adenine Dinucleotide Phosphate [endoplasmic_reticulum]. Oxidation of 6-exomethylene simvastatin to 6-beta-hydroxy carboxy simvastatin lactone form, encoded by Cyp3a41b.
- 6'-exomethylene-simvastatin-lactone form [endoplasmic_reticulum] + Nicotinamide Adenine Dinucleotide Phosphate - Reduced [endoplasmic_reticulum] + 2 Oxygen [endoplasmic_reticulum] + 0.131597 prot_Q9JMA7 [cytoplasm] → 6'-beta-carboxy-simvastatin-lactone form [endoplasmic_reticulum] + Hydrogen Peroxide [endoplasmic_reticulum] + Nicotinamide Adenine Dinucleotide Phosphate [endoplasmic_reticulum]. Oxidation of 6-exomethylene simvastatin to 6-beta-hydroxy carboxy simvastatin lactone form, encoded by Cyp3a41a.
- 6'-exomethylene-simvastatin-lactone form [endoplasmic_reticulum] + Water [endoplasmic_reticulum] + Proton [endoplasmic_reticulum] + Nicotinamide Adenine Dinucleotide Phosphate - Reduced [endoplasmic_reticulum] + Oxygen [endoplasmic_reticulum] + 0.13059 prot_D3Z707 [cytoplasm] → 6'-beta-hydroxy-methyl-simvastatin-lactone form [endoplasmic_reticulum] + Hydrogen Peroxide [endoplasmic_reticulum] + Nicotinamide Adenine Dinucleotide Phosphate [endoplasmic_reticulum]. Oxidation of 6-exomethylene simvastatin to 6-beta-hydroxy methyl simvastatin, encoded by Cyp3a25.
- 6'-beta-hydroxy-methyl-simvastatin-lactone form [endoplasmic_reticulum] → 6'-beta-hydroxy-methyl-simvastatin-lactone form [cytoplasm]. 6HMSMVitr (reversible), no gene assigned.
- 6'-beta-hydroxy-methyl-simvastatin-lactone form + Water + 1.55739 prot_Q99JS7 → 6'-beta-hydroxy-methyl-simvastatin-acid form + Proton in the cytoplasm. Conversion of 6-beta-hydroxy-methyl simvastatin lactone to acid form, encoded by Pon3.
- 6'-beta-hydroxy-methyl-simvastatin-acid form [cytoplasm] + Adenosine Triphosphate [cytoplasm] + Water [cytoplasm] → 6'-beta-hydroxy-methyl-simvastatin-acid form [extracellular] + Adenosine Diphosphate [cytoplasm] + Proton [cytoplasm] + Orthophosphate [cytoplasm]. Efflux of 6-beta-hydroxy-methyl-simvastatin-acid into bile, no gene assigned.
- 6'-beta-hydroxy-methyl-simvastatin-lactone form [cytoplasm] → 6'-beta-hydroxy-methyl-simvastatin-lactone form [endoplasmic_reticulum]. 6HMSMVitr, no gene assigned.
- 6'-exomethylene-simvastatin-lactone form [endoplasmic_reticulum] + Water [endoplasmic_reticulum] + Proton [endoplasmic_reticulum] + Nicotinamide Adenine Dinucleotide Phosphate - Reduced [endoplasmic_reticulum] + Oxygen [endoplasmic_reticulum] + 0.127608 prot_P56655 [cytoplasm] → 6'-beta-hydroxy-methyl-simvastatin-lactone form [endoplasmic_reticulum] + Hydrogen Peroxide [endoplasmic_reticulum] + Nicotinamide Adenine Dinucleotide Phosphate [endoplasmic_reticulum]. Oxidation of 6-exomethylene simvastatin to 6-beta-hydroxy methyl simvastatin, encoded by Cyp2c38.
- 6'-exomethylene-simvastatin-lactone form [endoplasmic_reticulum] + Water [endoplasmic_reticulum] + Proton [endoplasmic_reticulum] + Nicotinamide Adenine Dinucleotide Phosphate - Reduced [endoplasmic_reticulum] + Oxygen [endoplasmic_reticulum] + 0.126443 prot_Q64458 [cytoplasm] → 6'-beta-hydroxy-methyl-simvastatin-lactone form [endoplasmic_reticulum] + Hydrogen Peroxide [endoplasmic_reticulum] + Nicotinamide Adenine Dinucleotide Phosphate [endoplasmic_reticulum]. Oxidation of 6-exomethylene simvastatin to 6-beta-hydroxy methyl simvastatin, encoded by Cyp2c29.
- 6'-exomethylene-simvastatin-lactone form [endoplasmic_reticulum] + Water [endoplasmic_reticulum] + Proton [endoplasmic_reticulum] + Nicotinamide Adenine Dinucleotide Phosphate - Reduced [endoplasmic_reticulum] + Oxygen [endoplasmic_reticulum] + 0.126695 prot_P56656 [cytoplasm] → 6'-beta-hydroxy-methyl-simvastatin-lactone form [endoplasmic_reticulum] + Hydrogen Peroxide [endoplasmic_reticulum] + Nicotinamide Adenine Dinucleotide Phosphate [endoplasmic_reticulum]. Oxidation of 6-exomethylene simvastatin to 6-beta-hydroxy methyl simvastatin, encoded by Cyp2c39.
- 6'-exomethylene-simvastatin-lactone form [endoplasmic_reticulum] + Water [endoplasmic_reticulum] + Proton [endoplasmic_reticulum] + Nicotinamide Adenine Dinucleotide Phosphate - Reduced [endoplasmic_reticulum] + Oxygen [endoplasmic_reticulum] + 10.2836 prot_Q91W87 [cytoplasm] → 6'-beta-hydroxy-methyl-simvastatin-lactone form [endoplasmic_reticulum] + Hydrogen Peroxide [endoplasmic_reticulum] + Nicotinamide Adenine Dinucleotide Phosphate [endoplasmic_reticulum]. Oxidation of 6-exomethylene simvastatin to 6-beta-hydroxy methyl simvastatin, encoded by Cyp2d22.
- 6'-exomethylene-simvastatin-lactone form [endoplasmic_reticulum] + Water [endoplasmic_reticulum] + Proton [endoplasmic_reticulum] + Nicotinamide Adenine Dinucleotide Phosphate - Reduced [endoplasmic_reticulum] + Oxygen [endoplasmic_reticulum] + 0.526455 prot_Q3UW87 [cytoplasm] → 6'-beta-hydroxy-methyl-simvastatin-lactone form [endoplasmic_reticulum] + Hydrogen Peroxide [endoplasmic_reticulum] + Nicotinamide Adenine Dinucleotide Phosphate [endoplasmic_reticulum]. Oxidation of 6-exomethylene simvastatin to 6-beta-hydroxy methyl simvastatin, encoded by Cyp3a13.
- 6'-exomethylene-simvastatin-lactone form [endoplasmic_reticulum] + Water [endoplasmic_reticulum] + Proton [endoplasmic_reticulum] + Nicotinamide Adenine Dinucleotide Phosphate - Reduced [endoplasmic_reticulum] + Oxygen [endoplasmic_reticulum] + 0.357375 prot_Q2KHL4 [cytoplasm] → 6'-beta-hydroxy-methyl-simvastatin-lactone form [endoplasmic_reticulum] + Hydrogen Peroxide [endoplasmic_reticulum] + Nicotinamide Adenine Dinucleotide Phosphate [endoplasmic_reticulum]. Oxidation of 6-exomethylene simvastatin to 6-beta-hydroxy methyl simvastatin, encoded by Cyp3a16.
- 6'-exomethylene-simvastatin-lactone form [endoplasmic_reticulum] + Water [endoplasmic_reticulum] + Proton [endoplasmic_reticulum] + Nicotinamide Adenine Dinucleotide Phosphate - Reduced [endoplasmic_reticulum] + Oxygen [endoplasmic_reticulum] + 3.34191 prot_Q9EQW4 [cytoplasm] → 6'-beta-hydroxy-methyl-simvastatin-lactone form [endoplasmic_reticulum] + Hydrogen Peroxide [endoplasmic_reticulum] + Nicotinamide Adenine Dinucleotide Phosphate [endoplasmic_reticulum]. Oxidation of 6-exomethylene simvastatin to 6-beta-hydroxy methyl simvastatin, encoded by Cyp3a44.
- 6'-exomethylene-simvastatin-lactone form [endoplasmic_reticulum] + Water [endoplasmic_reticulum] + Proton [endoplasmic_reticulum] + Nicotinamide Adenine Dinucleotide Phosphate - Reduced [endoplasmic_reticulum] + Oxygen [endoplasmic_reticulum] + 0.304686 prot_Q3UEN8 [cytoplasm] → 6'-beta-hydroxy-methyl-simvastatin-lactone form [endoplasmic_reticulum] + Hydrogen Peroxide [endoplasmic_reticulum] + Nicotinamide Adenine Dinucleotide Phosphate [endoplasmic_reticulum]. Oxidation of 6-exomethylene simvastatin to 6-beta-hydroxy methyl simvastatin, encoded by Cyp3a11.
- 6'-exomethylene-simvastatin-lactone form [endoplasmic_reticulum] + Water [endoplasmic_reticulum] + Proton [endoplasmic_reticulum] + Nicotinamide Adenine Dinucleotide Phosphate - Reduced [endoplasmic_reticulum] + Oxygen [endoplasmic_reticulum] + 0.228801 prot_A0A0G2JE14 [cytoplasm] → 6'-beta-hydroxy-methyl-simvastatin-lactone form [endoplasmic_reticulum] + Hydrogen Peroxide [endoplasmic_reticulum] + Nicotinamide Adenine Dinucleotide Phosphate [endoplasmic_reticulum]. Oxidation of 6-exomethylene simvastatin to 6-beta-hydroxy methyl simvastatin, encoded by Cyp3a59.
- 6'-exomethylene-simvastatin-lactone form [endoplasmic_reticulum] + Water [endoplasmic_reticulum] + Proton [endoplasmic_reticulum] + Nicotinamide Adenine Dinucleotide Phosphate - Reduced [endoplasmic_reticulum] + Oxygen [endoplasmic_reticulum] + 1.23229 prot_D3YYZ0 [cytoplasm] → 6'-beta-hydroxy-methyl-simvastatin-lactone form [endoplasmic_reticulum] + Hydrogen Peroxide [endoplasmic_reticulum] + Nicotinamide Adenine Dinucleotide Phosphate [endoplasmic_reticulum]. Oxidation of 6-exomethylene simvastatin to 6-beta-hydroxy methyl simvastatin, encoded by Cyp3a57.
- 6'-exomethylene-simvastatin-lactone form [endoplasmic_reticulum] + Water [endoplasmic_reticulum] + Proton [endoplasmic_reticulum] + Nicotinamide Adenine Dinucleotide Phosphate - Reduced [endoplasmic_reticulum] + Oxygen [endoplasmic_reticulum] + 0.224103 prot_Q9JMA7 [cytoplasm] → 6'-beta-hydroxy-methyl-simvastatin-lactone form [endoplasmic_reticulum] + Hydrogen Peroxide [endoplasmic_reticulum] + Nicotinamide Adenine Dinucleotide Phosphate [endoplasmic_reticulum]. Oxidation of 6-exomethylene simvastatin to 6-beta-hydroxy methyl simvastatin, encoded by Cyp3a41b.
- 6'-exomethylene-simvastatin-lactone form [endoplasmic_reticulum] + Water [endoplasmic_reticulum] + Proton [endoplasmic_reticulum] + Nicotinamide Adenine Dinucleotide Phosphate - Reduced [endoplasmic_reticulum] + Oxygen [endoplasmic_reticulum] + 0.131597 prot_Q9JMA7 [cytoplasm] → 6'-beta-hydroxy-methyl-simvastatin-lactone form [endoplasmic_reticulum] + Hydrogen Peroxide [endoplasmic_reticulum] + Nicotinamide Adenine Dinucleotide Phosphate [endoplasmic_reticulum]. Oxidation of 6-exomethylene simvastatin to 6-beta-hydroxy methyl simvastatin, encoded by Cyp3a41a.
- Proton [endoplasmic_reticulum] + Nicotinamide Adenine Dinucleotide Phosphate - Reduced [endoplasmic_reticulum] + Oxygen [endoplasmic_reticulum] + 0.127608 prot_P56655 [cytoplasm] + simvastatin lactone form [endoplasmic_reticulum] → 6'-exomethylene-simvastatin-lactone form [endoplasmic_reticulum] + 2 Water [endoplasmic_reticulum] + Nicotinamide Adenine Dinucleotide Phosphate [endoplasmic_reticulum]. Oxidation of simvastatin to 6-exomethylene lactone form, encoded by Cyp2c38.
- Proton [endoplasmic_reticulum] + Nicotinamide Adenine Dinucleotide Phosphate - Reduced [endoplasmic_reticulum] + Oxygen [endoplasmic_reticulum] + 0.126443 prot_Q64458 [cytoplasm] + simvastatin lactone form [endoplasmic_reticulum] → 6'-exomethylene-simvastatin-lactone form [endoplasmic_reticulum] + 2 Water [endoplasmic_reticulum] + Nicotinamide Adenine Dinucleotide Phosphate [endoplasmic_reticulum]. Oxidation of simvastatin to 6-exomethylene lactone form, encoded by Cyp2c29.
- Proton [endoplasmic_reticulum] + Nicotinamide Adenine Dinucleotide Phosphate - Reduced [endoplasmic_reticulum] + Oxygen [endoplasmic_reticulum] + 0.126695 prot_P56656 [cytoplasm] + simvastatin lactone form [endoplasmic_reticulum] → 6'-exomethylene-simvastatin-lactone form [endoplasmic_reticulum] + 2 Water [endoplasmic_reticulum] + Nicotinamide Adenine Dinucleotide Phosphate [endoplasmic_reticulum]. Oxidation of simvastatin to 6-exomethylene lactone form, encoded by Cyp2c39.
- Proton [endoplasmic_reticulum] + Nicotinamide Adenine Dinucleotide Phosphate - Reduced [endoplasmic_reticulum] + Oxygen [endoplasmic_reticulum] + 10.2836 prot_Q91W87 [cytoplasm] + simvastatin lactone form [endoplasmic_reticulum] → 6'-exomethylene-simvastatin-lactone form [endoplasmic_reticulum] + 2 Water [endoplasmic_reticulum] + Nicotinamide Adenine Dinucleotide Phosphate [endoplasmic_reticulum]. Oxidation of simvastatin to 6-exomethylene lactone form, encoded by Cyp2d22.
- Proton [endoplasmic_reticulum] + Nicotinamide Adenine Dinucleotide Phosphate - Reduced [endoplasmic_reticulum] + Oxygen [endoplasmic_reticulum] + 0.526455 prot_Q3UW87 [cytoplasm] + simvastatin lactone form [endoplasmic_reticulum] → 6'-exomethylene-simvastatin-lactone form [endoplasmic_reticulum] + 2 Water [endoplasmic_reticulum] + Nicotinamide Adenine Dinucleotide Phosphate [endoplasmic_reticulum]. Oxidation of simvastatin to 6-exomethylene lactone form, encoded by Cyp3a13.
- Proton [endoplasmic_reticulum] + Nicotinamide Adenine Dinucleotide Phosphate - Reduced [endoplasmic_reticulum] + Oxygen [endoplasmic_reticulum] + 0.357375 prot_Q2KHL4 [cytoplasm] + simvastatin lactone form [endoplasmic_reticulum] → 6'-exomethylene-simvastatin-lactone form [endoplasmic_reticulum] + 2 Water [endoplasmic_reticulum] + Nicotinamide Adenine Dinucleotide Phosphate [endoplasmic_reticulum]. Oxidation of simvastatin to 6-exomethylene lactone form, encoded by Cyp3a16.
- Proton [endoplasmic_reticulum] + Nicotinamide Adenine Dinucleotide Phosphate - Reduced [endoplasmic_reticulum] + Oxygen [endoplasmic_reticulum] + 3.34191 prot_Q9EQW4 [cytoplasm] + simvastatin lactone form [endoplasmic_reticulum] → 6'-exomethylene-simvastatin-lactone form [endoplasmic_reticulum] + 2 Water [endoplasmic_reticulum] + Nicotinamide Adenine Dinucleotide Phosphate [endoplasmic_reticulum]. Oxidation of simvastatin to 6-exomethylene lactone form, encoded by Cyp3a44.
- Proton [endoplasmic_reticulum] + Nicotinamide Adenine Dinucleotide Phosphate - Reduced [endoplasmic_reticulum] + Oxygen [endoplasmic_reticulum] + 0.304686 prot_Q3UEN8 [cytoplasm] + simvastatin lactone form [endoplasmic_reticulum] → 6'-exomethylene-simvastatin-lactone form [endoplasmic_reticulum] + 2 Water [endoplasmic_reticulum] + Nicotinamide Adenine Dinucleotide Phosphate [endoplasmic_reticulum]. Oxidation of simvastatin to 6-exomethylene lactone form, encoded by Cyp3a11.

Subsystem: Drug metabolism